KBase model GCF_000021745.1: Amino sugar and nucleotide sugar metabolism
Organism: Methylocella silvestris BL2
7 reactions and 7 genes.
The model file names no subsystems; reactions are grouped by the subsystem or pathway that their identifiers have in BiGG, VMH, KEGG or MetaCyc, so a group may be only a fragment of its pathway.

reaction | equation | compartment | EC | gene rule | PMID
rxn02285_c0: UDP-N-acetylmuramate:NADP+ oxidoreductase | NADP + UDP-MurNAc ⇌ NADPH + H+ + UDP-N-acetylglucosamine enolpyruvate | cytosol | 1.1.1.158, 1.3.1.98 | MSIL_RS17710 | -
rxn00461_c0: Phosphoenolpyruvate:UDP-N-acetyl-D-glucosamine 1-carboxyvinyl-transferase | UDP-N-acetylglucosamine + Phosphoenolpyruvate ⇌ Phosphate + UDP-N-acetylglucosamine enolpyruvate | cytosol | 2.5.1.7 | MSIL_RS07300 | -
rxn00016_c0: chitobiose N-acetylglucosaminohydrolase | H2O + Chitobiose → 2 N-Acetyl-D-glucosamine | cytosol | 3.2.1.52 | MSIL_RS11475 | -
rxn03638_c0: Acetyl-CoA:D-glucosamine-1-phosphate N-acetyltransferase | Acetyl-CoA + D-Glucosamine1-phosphate → CoA + H+ + N-Acetyl-D-glucosamine1-phosphate | cytosol | 2.3.1.157 | MSIL_RS03635 | -
rxn00293_c0: UTP:N-acetyl-alpha-D-glucosamine-1-phosphate uridylyltransferase | UTP + N-Acetyl-D-glucosamine1-phosphate ⇌ PPi + UDP-N-acetylglucosamine | cytosol | 2.7.7.23 | MSIL_RS03635 | -
rxn00295_c0: UDP-N-acetyl-D-glucosamine 4-epimerase | UDP-N-acetylglucosamine ⇌ UDP-N-acetyl-D-galactosamine | cytosol | 5.1.3.2, 5.1.3.7 | MSIL_RS18775 | -
rxn01485_c0: D-Glucosamine 1-phosphate 1,6-phosphomutase | D-Glucosamine1-phosphate ⇌ D-Glucosamine phosphate | cytosol | 5.4.2.10 | MSIL_RS14295 and MSIL_RS04005 | -